One subsystem of SRR9220123.asm1 (Gibbons-Lab/2021_microbiome_course_data), a genome-scale metabolic model of an organism or community that the file does not name: 10 reactions and 8 genes.
The model file names no subsystems; reactions are grouped by the subsystem or pathway that their identifiers have in BiGG, VMH, KEGG or MetaCyc, so a group may be only a fragment of its pathway.

1. 6-phospho-beta-galactosidase
   H2O + Lactose-6-phosphate <-> D-Galactose 6-phosphate + Beta-D-Glucose  (cytosol)
   Genes: k141_241_54

2. ATP D-glucose 6-phosphotransferase
   ATP + Beta-D-Glucose -> ADP + Beta D glucose 6 phosphate + H+  (cytosol)
   Genes: k141_197_2

3. Arbutin 6-phosphate glucohydrolase
   Arbutin 6-phosphate + H2O -> Beta D glucose 6 phosphate + Hydroquinone  (cytosol)
   Genes: k141_71_38

4. Acetate CoA ligase AMP-forming
   Acetate + ATP -> Acetyl adenylate + Diphosphate  (cytosol)
   Genes: k141_157_161

5. Acetyl adenylate CoA ligase AMP-forming
   Acetyl adenylate + CoA <-> Acetyl-CoA + AMP  (cytosol)
   Genes: k141_157_161

6. Hexokinase (D-glucose:ATP)
   ATP + D-Glucose -> ADP + D-Glucose 6-phosphate + H+  (cytosol)
   Genes: k141_197_2

7. Hexokinase (D-fructose:ATP)
   ATP + D-Fructose -> ADP + D-Fructose 6-phosphate + H+  (cytosol)
   Genes: k141_109_68

8. NAD synthase (nh3)
   ATP + Deamino-NAD+ + Ammonium -> AMP + NAD+ + Diphosphate + H+  (cytosol)
   Genes: k141_182_57

9. Ribokinase reversible
   ATP + D-Ribose -> ADP + Alpha-D-Ribose 5-phosphate + H+  (cytosol)
   Genes: k141_60_6

10. Tagatose-6-phosphate kinase
   ATP + D-Tagatose 6-phosphate -> ADP + D-Tagatose 1,6-biphosphate + H+  (cytosol)
   Genes: k141_109_70

Genes: k141_241_54, k141_157_161, k141_71_38, k141_197_2, k141_109_68, k141_182_57, k141_60_6, k141_109_70

Subsystem: Carbohydrate Metabolism